698950.3 (emmamglass/Gardnerella_Pangenome): Aminobenzoate degradation
Organism: Gardnerella vaginalis 284V
4 reactions and 4 genes.
The model file names no subsystems; reactions are grouped by the subsystem or pathway that their identifiers have in BiGG, VMH, KEGG or MetaCyc, so a group may be only a fragment of its pathway.
Gene identifiers with a prefix, such as lagg:B0E33_10030, appear to be sequence matches in KEGG and can belong to other species.

- Benzamide + H2O -> Benzoate + NH3 in the cytosol. Acylamide aminohydrolase (EC 3.5.1.4), encoded by lagg:B0E33_10030 or vei:Veis_0353.
- Nitrobenzol + NADPH + H+ <-> Nitrosobenzene + H2O + NADP in the cytosol. nitrosobenzene:NADP+ oxidoreductase (EC 1.7.1.-), encoded by ag:AAK26512.
- NADPH + H+ + Nitrosobenzene <-> N-Hydroxyarylamine + NADP in the cytosol. hydroxylaminobenzene:NADP+ oxidoreductase (EC 1.7.1.-), encoded by ag:AAK26512.
- Vanillin + H2O + NAD <-> Vanillate + NADH + 2 H+ in the cytosol. vanillin:NAD oxidoreductase (EC 1.2.1.67), encoded by phr:C6569_00880.